Exchange and demand reactions in Wolbachia endosymbiont of Onchocerca ochengi wOo
Subsystem of EMBL GEMs Wolbachia endosymbiont of Onchocerca ochengi wOo, a genome-scale metabolic model of Wolbachia endosymbiont of Onchocerca ochengi wOo. It holds 93 reactions.

Boundary reactions, extracellular space, both ways: H2O; Meso-2,6-Diaminoheptanedioate; H+; L-Leucine; L-alanine-D-glutamate-meso-2,6-diaminoheptanedioate; 4-Aminobenzoate; 4-Hydroxybenzoate; L-Alanine; 4-Hydroxy-L-threonine; Chloride; L-alanine-D-glutamate-meso-2,6-diaminoheptanedioate-D-alanine; Acetoacetate; Acetaldehyde; N-Acetyl-D-glucosamine; Phosphate; Riboflavin; Ammonium; Agmatine; 2-Oxoglutarate; D-Alanyl-D-alanine; L-Asparagine; L-Serine; L-Threonine; L-Arginine; AMP; N-Acetyl-D-glucosamine(anhydrous)N-Acetylmuramic acid; D Arabinose; Fe3+; L-Lysine; L-Aspartate; L-Phenylalanine; Potassium; L-Proline; Benzoate; Calcium; Citrate; Magnesium; Mn2+; Co2+; Zinc; Succinate; Formate; CMP; CO2; Coenzyme A; Cu2+; O2; H2; Fe2+; Enterochelin; Fe-enterobactin; Folate; Fumarate; Sn-Glycero-3-phosphoethanolamine; Glycerophosphoglycerol; D-Galactose; Beta D-Galactose; Reduced glutathione; D-Glutamate; Glycerol 3-phosphate; Glycine betaine; Glycolate; Glycerol; GMP; Guanine; Hydrogen sulfide; L-Histidine; 4-Hydroxyphenylacetate; Hypoxanthine; L-Isoleucine; Myo-Inositol; D-Mannose 1-phosphate; L-Methionine; NMN; Nitrite; Nitrate; Pyridoxine; Pyruvate; Quinate; Sulfate; L-Tryptophan; L-Tyrosine; L-Valine; Ribitol; Salmochelin-S4-Fe-III; Salmochelin-S4; Shikimate; Sulfur; Thiamin.

Boundary reactions, cytosol, leaves the system: 2-Octaprenyl-6-hydroxyphenol; 5'-deoxyribose; Heme O; Lipoate (protein bound).